One subsystem of EMBL GEMs Lactobacillus vaccinostercus DSM 20634, a genome-scale metabolic model of Lactobacillus vaccinostercus DSM 20634: 35 reactions and 22 genes.
The model file names no subsystems; reactions are grouped by the subsystem or pathway that their identifiers have in BiGG, VMH, KEGG or MetaCyc, so a group may be only a fragment of its pathway.

1. Acetaldehyde reversible transport
   Acetaldehyde [extracellular space] ⇌ Acetaldehyde [cytosol]
   Genes: none (spontaneous)

2. L alanine reversible transport via proton symport
   L-Alanine [extracellular space] + H+ [extracellular space] ⇌ L-Alanine [cytosol] + H+ [cytosol]
   Genes: WP_057778955.1

3. L arganine reversible transport via proton symport
   L-Arginine [extracellular space] + H+ [extracellular space] → L-Arginine [cytosol] + H+ [cytosol]
   Genes: WP_057778435.1

4. Benzoate transport (diffusion)
   Benzoate [extracellular space] ⇌ Benzoate [cytosol]
   Genes: none (spontaneous)

5. Choline transport via proton symport
   Choline [extracellular space] + H+ [extracellular space] ⇌ Choline [cytosol] + H+ [cytosol]
   Genes: WP_083483824.1

6. CO2 transporter via diffusion
   CO2 [extracellular space] ⇌ CO2 [cytosol]
   Genes: none (spontaneous)

7. Cytidine transport in via sodium symport
   Cytidine [extracellular space] + Sodium [extracellular space] → Cytidine [cytosol] + Sodium [cytosol]
   Genes: WP_057777860.1 or WP_057780149.1

8. Deoxycytidine transport in via proton symport
   Deoxycytidine [extracellular space] + H+ [extracellular space] → Deoxycytidine [cytosol] + H+ [cytosol]
   Genes: WP_057780149.1

9. Deoxyribose transport via ABC system
   ATP [cytosol] + H2O [cytosol] + Deoxyribose [extracellular space] → ADP [cytosol] + H+ [cytosol] + Phosphate [cytosol] + Deoxyribose [cytosol]

10. D-glucose transport in via proton symport
   D-Glucose [extracellular space] + H+ [extracellular space] → D-Glucose [cytosol] + H+ [cytosol]
   Genes: WP_057779088.1

11. Glyceraldehyde facilitated diffusion
   D-Glyceraldehyde [extracellular space] ⇌ D-Glyceraldehyde [cytosol]
   Genes: WP_057778136.1

12. Glycerol transport via channel
   Glycerol [cytosol] ⇌ Glycerol [extracellular space]
   Genes: WP_057777474.1 or WP_057778136.1

13. Glycine reversible transport via proton symport
   Glycine [extracellular space] + H+ [extracellular space] ⇌ Glycine [cytosol] + H+ [cytosol]
   Genes: WP_057778955.1 or WP_057781232.1

14. Guanine reversible transport via proton symport
   Guanine [extracellular space] + H+ [extracellular space] → Guanine [cytosol] + H+ [cytosol]
   Genes: WP_057780246.1

15. H2O transport via diffusion
   H2O [extracellular space] ⇌ H2O [cytosol]
   Genes: WP_057778136.1 (can also be spontaneous)

16. H2St
   Hydrogen sulfide [extracellular space] ⇌ Hydrogen sulfide [cytosol]
   Genes: none (spontaneous)

17. Hypoxanthine reversible transport via proton symport
   H+ [extracellular space] + Hypoxanthine [extracellular space] → H+ [cytosol] + Hypoxanthine [cytosol]
   Genes: WP_057780246.1

18. Potassium reversible transport  via proton symport
   H+ [extracellular space] + Potassium [extracellular space] → H+ [cytosol] + Potassium [cytosol]
   Genes: WP_057778682.1

19. Lactose transport via proton symport
   H+ [extracellular space] + Lactose [extracellular space] ⇌ H+ [cytosol] + Lactose [cytosol]

20. L lysine reversible transport via proton symport
   H+ [extracellular space] + L-Lysine [extracellular space] → H+ [cytosol] + L-Lysine [cytosol]
   Genes: WP_057778686.1

21. Melibiose transport in via symport
   H+ [extracellular space] + Melibiose [extracellular space] → H+ [cytosol] + Melibiose [cytosol]
   Genes: WP_057779050.1

22. Sodium proton antiporter  HNA is 11
   Sodium [cytosol] + H+ [extracellular space] → H+ [cytosol] + Sodium [extracellular space]
   Genes: WP_057778786.1 or WP_057780016.1 or WP_057780682.1

23. Sodium proton antiporter (H:NA is 1.5)
   2 Sodium [cytosol] + 3 H+ [extracellular space] → 3 H+ [cytosol] + 2 Sodium [extracellular space]
   Genes: WP_057779585.1 or WP_083483769.1

24. Ammonia reversible transport
   Ammonium [extracellular space] ⇌ Ammonium [cytosol]
   Genes: WP_057780213.1 (can also be spontaneous)

25. O2 transport  diffusion
   O2 [extracellular space] ⇌ O2 [cytosol]
   Genes: none (spontaneous)

26. Putrescine/ornithine antiporter
   Ornithine [cytosol] + Putrescine [extracellular space] ⇌ Putrescine [cytosol] + Ornithine [extracellular space]
   Genes: WP_057781293.1

27. Pyridoxine transport via diffusion
   Pyridoxine [extracellular space] ⇌ Pyridoxine [cytosol]

28. Spermidine transport out via proton antiport
   Spermidine [cytosol] + H+ [extracellular space] → H+ [cytosol] + Spermidine [extracellular space]
   Genes: WP_057780205.1

29. Succinate transport via proton symport
   H+ [extracellular space] + Succinate [extracellular space] ⇌ H+ [cytosol] + Succinate [cytosol]

30. Thymidine transport in via sodium symport
   Sodium [extracellular space] + Thymidine [extracellular space] → Sodium [cytosol] + Thymidine [cytosol]
   Genes: WP_057777860.1 or WP_057780149.1

31. Thiamine transport in via proton symport
   H+ [extracellular space] + Thiamin [extracellular space] → H+ [cytosol] + Thiamin [cytosol]

32. Urea transport via facilitate diffusion
   Urea [extracellular space] ⇌ Urea [cytosol]
   Genes: WP_057778136.1

33. Uridine transport in via proton symport
   H+ [extracellular space] + Uridine [extracellular space] → H+ [cytosol] + Uridine [cytosol]
   Genes: WP_057780149.1

34. Uridine transport in via sodium symport
   Sodium [extracellular space] + Uridine [extracellular space] → Sodium [cytosol] + Uridine [cytosol]
   Genes: WP_057777860.1 or WP_057780149.1

35. Xanthine reversible transport
   Xanthine [extracellular space] ⇌ Xanthine [cytosol]
   Genes: WP_057780267.1

Genes: WP_057778955.1, WP_057778435.1, WP_083483824.1, WP_057777860.1, WP_057780149.1, WP_057779088.1, WP_057778136.1, WP_057777474.1, WP_057781232.1, WP_057780246.1, WP_057778682.1, WP_057778686.1, WP_057779050.1, WP_057778786.1, WP_057780016.1, WP_057780682.1, WP_057779585.1, WP_083483769.1, WP_057780213.1, WP_057781293.1, WP_057780205.1, WP_057780267.1

Subsystem: Transport, extracellular